Pathway: Glycerophospholipid metabolism - Brucella suis bv. 2 Bs364CITA
KEGG pathway bsuc00564
Organism: Brucella suis bv. 2 Bs364CITA (Prokaryotes > Bacteria > Alphaproteobacteria > Brucella)
The steps and any description are KEGG's general ones. This genome's genes are matched to them by orthology.
Class: Metabolism > Lipid metabolism

[Phosphatidylcholine (PC) biosynthesis, PE => PC (module M00091, complete in this genome)]
Step 1: Phosphatidylethanolamine => Phosphatidyl-N-methylethanolamine. S-Adenosyl-L-methionine + Phosphatidylethanolamine <=> S-Adenosyl-L-homocysteine + Phosphatidyl-N-methylethanolamine (R02056, EC 2.1.1.17). Catalysed by phosphatidylethanolamine/phosphatidyl-N-methylethanolamine N-methyltransferase: BSSP2_I1931.
Step 2: Phosphatidyl-N-methylethanolamine => Phosphatidyl-N-dimethylethanolamine. S-Adenosyl-L-methionine + Phosphatidyl-N-methylethanolamine <=> S-Adenosyl-L-homocysteine + Phosphatidyl-N-dimethylethanolamine (R03424, EC 2.1.1.71). Catalysed by phosphatidylethanolamine/phosphatidyl-N-methylethanolamine N-methyltransferase: BSSP2_I1931.
Step 3: Phosphatidyl-N-dimethylethanolamine => Phosphatidylcholine. S-Adenosyl-L-methionine + Phosphatidyl-N-dimethylethanolamine <=> S-Adenosyl-L-homocysteine + Phosphatidylcholine (R01320, EC 2.1.1.71). Catalysed by phosphatidylethanolamine/phosphatidyl-N-methylethanolamine N-methyltransferase: BSSP2_I1931.

[Phosphatidylethanolamine (PE) biosynthesis, PA => PS => PE (module M00093, complete in this genome)]
Step 1: Phosphatidate => CDP-diacylglycerol. CTP + Phosphatidate <=> Diphosphate + CDP-diacylglycerol (R01799, EC 2.7.7.41). Catalysed by phosphatidate cytidylyltransferase: cdsA (BSSP2_I1175).
Step 2: CDP-diacylglycerol => Phosphatidylserine. CDP-diacylglycerol + L-Serine <=> CMP + Phosphatidylserine (R01800, EC 2.7.8.8). Catalysed by CDP-diacylglycerol---serine O-phosphatidyltransferase: pssA (BSSP2_I0460).
Step 3: Phosphatidylserine => Phosphatidylethanolamine. Phosphatidylserine <=> Phosphatidylethanolamine + CO2 (R02055, EC 4.1.1.65). Catalysed by phosphatidylserine decarboxylase: BSSP2_I0459.

[Further reactions]
* 1,2-Diacyl-sn-glycerol => Phosphatidate. ATP + 1,2-Diacyl-sn-glycerol <=> ADP + Phosphatidate (R02240, EC 2.7.1.107). Catalysed by diacylglycerol kinase (ATP): dgkA (BSSP2_I1028).
* sn-Glycerol 3-phosphate <=> Glycerone phosphate. sn-Glycerol 3-phosphate + NAD+ <=> Glycerone phosphate + NADH + H+ (R00842, EC 1.1.1.94). Catalysed by glycerol-3-phosphate dehydrogenase (NAD(P)+): BSSP2_I1695.
* 1-Acyl-sn-glycerol 3-phosphate => Phosphatidate. Phosphatidate + CoA <=> 1-Acyl-sn-glycerol 3-phosphate + Acyl-CoA (R02241, EC 2.3.1.51). Catalysed by 1-acyl-sn-glycerol-3-phosphate acyltransferase: BSSP2_I1802.
* sn-Glycerol 3-phosphate <=> Glycerone phosphate. sn-Glycerol 3-phosphate + NADP+ <=> Glycerone phosphate + NADPH + H+ (R00844, EC 1.1.1.94). Catalysed by glycerol-3-phosphate dehydrogenase (NAD(P)+): BSSP2_I1695.
* sn-Glycerol 3-phosphate <=> Glycerone phosphate. sn-Glycerol 3-phosphate + FAD <=> Glycerone phosphate + FADH2 (R00848, EC 1.1.5.3). Catalysed by glycerol-3-phosphate dehydrogenase: glpD (BSSP2_I0197).
* sn-Glycerol 3-phosphate => 1-Acyl-sn-glycerol 3-phosphate. Acyl phosphate + sn-Glycerol 3-phosphate <=> 1-Acyl-sn-glycerol 3-phosphate + Orthophosphate (R12241, EC 2.3.1.275). Catalysed by acyl phosphate:glycerol-3-phosphate acyltransferase: BSSP2_II0566.
* CDP-diacylglycerol => Phosphatidylglycerophosphate. CDP-diacylglycerol + sn-Glycerol 3-phosphate <=> CMP + Phosphatidylglycerophosphate (R01801, EC 2.7.8.5). Catalysed by CDP-diacylglycerol---glycerol-3-phosphate 3-phosphatidyltransferase: BSSP2_I0706.
* Phosphatidylglycerol => Cardiolipin. 2 Phosphatidylglycerol <=> Cardiolipin + Glycerol (R07390, EC 2.7.8.-). Catalysed by cardiolipin synthase A/B: BSSP2_II1022.
* CDP-diacylglycerol => Phosphatidylcholine. CDP-diacylglycerol + Choline <=> CMP + Phosphatidylcholine (R05794, EC 2.7.8.24). Catalysed by phosphatidylcholine synthase: BSSP2_II0534.

[Other genes on the map]
* BSSP2_II0016: Lysophospholipase L2 [K01048; EC 3.1.1.5]

[Compounds on the reference map, across all species]
Acyl-CoA; L-Serine; Acetaldehyde; sn-Glycerol 3-phosphate; Glycerone phosphate; Choline; Phosphatidylcholine; Ethanolamine; CDP-diacylglycerol; CDP-choline; Phosphatidylglycerol; Ethanolamine phosphate; Phosphatidylethanolamine; Phosphatidate; CDP-glycerol; CDP-ethanolamine; Choline phosphate; sn-Glycerol 1-phosphate; 1,2-Diacyl-sn-glycerol; sn-Glycero-3-phosphocholine; 1-Acyl-sn-glycerol 3-phosphate; 1-Phosphatidyl-D-myo-inositol; N-Methylethanolamine phosphate; sn-Glycero-3-phosphoethanolamine; Phosphatidyl-N-methylethanolamine; Acetylcholine; Phosphatidylserine; Acylglycerone phosphate; 1-Acylglycerophosphoinositol; L-Serine-phosphoethanolamine; Phosphatidylglycerophosphate; 2-Acyl-sn-glycerol 3-phosphate; 1-Acyl-sn-glycero-3-phosphocholine; 2-Acyl-sn-glycero-3-phosphocholine; Phosphatidyl-N-dimethylethanolamine; 1-Acyl-sn-glycero-3-phosphoethanolamine; 3-(O-Geranylgeranyl)-sn-glycerol 1-phosphate; 2,3-Bis-(O-geranylgeranyl)-sn-glycerol 1-phosphate; 2-Acyl-sn-glycero-3-phosphoethanolamine; 2-Acyl-sn-glycero-3-phosphoserine; Aminoacyl-phosphatidylglycerol; Cardiolipin; Triethanolamine; Diethanolamine; Phosphodimethylethanolamine; CDP-2,3-bis-(O-geranylgeranyl)-sn-glycerol; 1-Acyl-sn-glycero-3-phosphoserine; 1-Acyl-sn-glycero-3-phosphoglycerol; Monolysocardiolipin; Diacylglycerylhomoserine; Diacylglyceryl-N,N,N-trimethylhomoserine; 2,3-Bis-(O-geranylgeranyl)-sn-glycero-1-phospho-L-serine; 2,3-Bis-(O-phytanyl)-sn-glycerol 1-phosphate; Heptaprenylglyceryl phosphate; Heptaprenylglycerol; Diacetylheptaprenylglycerol

[Modules complete in this genome]
* Phosphatidylcholine (PC) biosynthesis, PE => PC (M00091)
* Phosphatidylethanolamine (PE) biosynthesis, PA => PS => PE (M00093)

[Related pathways]
* Glycolysis / Gluconeogenesis; Glycine, serine and threonine metabolism; Glycerolipid metabolism; Inositol phosphate metabolism; Pyruvate metabolism
